Peptide metabolism in Escherichia coli 10 0833
Subsystem of AGORA2 Escherichia coli 10 0833, a genome-scale metabolic model of Escherichia coli 10 0833, version 2.01. It holds 18 reactions and 11 genes.

- L-alanyl-L-aspartate + Water <=> L-alanine + L-aspartate in the cytosol. Hydrolysis of L-alanyl-L-aspartate (EC 3.4.11.23), encoded by (BD51_RS23725 or WP_001018194.1) or BD51_RS25160 or BD51_RS09870 or BD51_RS19505 or BD51_RS23210 or (BD51_RS29080 or BD51_RS29085) or (WP_000133587.1 or BD51_RS09215) or (BD51_RS29085 or BD51_RS24915 or BD51_RS29080). MetaNetX MNXR63966.
- L-alanyl-L-glutamine + Water <=> L-alanine + L-glutamine in the cytosol. Hydrolysis of L-alanyl-L-glutamine (EC 3.4.11.23), encoded by (BD51_RS23725 or WP_001018194.1) or BD51_RS25160 or BD51_RS09870 or BD51_RS19505 or BD51_RS23210 or (BD51_RS29080 or BD51_RS29085) or (WP_000133587.1 or BD51_RS09215) or (BD51_RS29080 or BD51_RS24915 or BD51_RS29085). MetaNetX MNXR63967.
- L-alanyl-L-glutamate + Water <=> L-alanine + L-glutamate in the cytosol. Hydrolysis of L-alanyl-L-glutamate (EC 3.4.11.23), encoded by (BD51_RS23725 or WP_001018194.1) or BD51_RS25160 or BD51_RS09870 or BD51_RS19505 or BD51_RS23210 or (BD51_RS29080 or BD51_RS29085) or (BD51_RS09215 or WP_000133587.1) or (BD51_RS29085 or BD51_RS24915 or BD51_RS29080). MetaNetX MNXR46338.
- L-alanylglycine + Water <=> L-alanine + Glycine in the cytosol. Hydrolysis of L-alanylglycine (EC 3.4.11.23), encoded by (BD51_RS23725 or WP_001018194.1) or BD51_RS25160 or BD51_RS09870 or BD51_RS19505 or BD51_RS23210 or (BD51_RS29080 or BD51_RS29085) or (WP_000133587.1 or BD51_RS09215) or (BD51_RS29085 or BD51_RS29080 or BD51_RS24915). MetaNetX MNXR63968.
- L-alanyl-L-histidine + Water <=> L-alanine + L-histidine in the cytosol. Hydrolysis of L-alanyl-L-histidine (EC 3.4.11.23), encoded by (WP_001018194.1 or BD51_RS23725) or BD51_RS25160 or BD51_RS09870 or BD51_RS19505 or BD51_RS23210 or (BD51_RS29080 or BD51_RS29085) or (BD51_RS09215 or WP_000133587.1) or (BD51_RS24915 or BD51_RS29080 or BD51_RS29085). MetaNetX MNXR63969.
- L-alanyl-L-leucine + Water <=> L-alanine + L-leucine in the cytosol. Hydrolysis of L-alanyl-L-leucine (EC 3.4.11.23), encoded by (BD51_RS23725 or WP_001018194.1) or BD51_RS25160 or BD51_RS09870 or BD51_RS19505 or BD51_RS23210 or (BD51_RS29080 or BD51_RS29085) or (BD51_RS09215 or WP_000133587.1) or (BD51_RS24915 or BD51_RS29080 or BD51_RS29085). MetaNetX MNXR14387.
- L-alanyl-L-threonine + Water <=> L-alanine + L-threonine in the cytosol. Hydrolysis of L-alanyl-L-threonine (EC 3.4.11.23), encoded by (WP_001018194.1 or BD51_RS23725) or BD51_RS25160 or BD51_RS09870 or BD51_RS19505 or BD51_RS23210 or (BD51_RS29085 or BD51_RS29080) or (WP_000133587.1 or BD51_RS09215) or (BD51_RS29085 or BD51_RS29080 or BD51_RS24915). MetaNetX MNXR80879.
- Water + L-methionyl-L-alanine <=> L-alanine + L-methionine in the cytosol. Hydrolysis of L-methionyl-L-alanine (EC 3.4.11.23), encoded by (BD51_RS23725 or WP_001018194.1) or BD51_RS25160 or BD51_RS09870 or BD51_RS19505 or BD51_RS23210 or (BD51_RS29085 or BD51_RS29080) or (WP_000133587.1 or BD51_RS09215) or (BD51_RS24915 or BD51_RS29080 or BD51_RS29085). MetaNetX MNXR80876.
- Glycyl-L-methionine + Water <=> Glycine + L-methionine in the cytosol. Hydrolysis of Glycyl-L-methionine (EC 3.4.11.23), encoded by (BD51_RS23725 or WP_001018194.1) or BD51_RS25160 or BD51_RS09870 or BD51_RS19505 or BD51_RS23210 or (BD51_RS29080 or BD51_RS29085) or (BD51_RS09215 or WP_000133587.1) or (BD51_RS29085 or BD51_RS24915 or BD51_RS29080). MetaNetX MNXR63965.
- Glycyl-L-asparagine + Water <=> L-asparagine + Glycine in the cytosol. Hydrolysis of Glycyl-L-asparagine (EC 3.4.11.23), encoded by (WP_001018194.1 or BD51_RS23725) or BD51_RS25160 or BD51_RS09870 or BD51_RS19505 or BD51_RS23210 or (BD51_RS29085 or BD51_RS29080) or (WP_000133587.1 or BD51_RS09215) or (BD51_RS24915 or BD51_RS29080 or BD51_RS29085). MetaNetX MNXR63971.
- Glycyl-L-aspartate + Water <=> L-aspartate + Glycine in the cytosol. Hydrolysis of Glycyl-L-aspartate (EC 3.4.11.23), encoded by (BD51_RS23725 or WP_001018194.1) or BD51_RS25160 or BD51_RS09870 or BD51_RS19505 or BD51_RS23210 or (BD51_RS29080 or BD51_RS29085) or (WP_000133587.1 or BD51_RS09215) or (BD51_RS24915 or BD51_RS29080 or BD51_RS29085). MetaNetX MNXR63975.
- Glycyl-L-glutamine + Water <=> L-glutamine + Glycine in the cytosol. Hydrolysis of Glycyl-L-glutamine (EC 3.4.11.23), encoded by (WP_001018194.1 or BD51_RS23725) or BD51_RS25160 or BD51_RS09870 or BD51_RS19505 or BD51_RS23210 or (BD51_RS29085 or BD51_RS29080) or (BD51_RS09215 or WP_000133587.1) or (BD51_RS29080 or BD51_RS24915 or BD51_RS29085). MetaNetX MNXR63972.
- Glycyl-L-glutamate + Water <=> L-glutamate + Glycine in the cytosol. Hydrolysis of Glycyl-L-glutamate (EC 3.4.11.23), encoded by (WP_001018194.1 or BD51_RS23725) or BD51_RS25160 or BD51_RS09870 or BD51_RS19505 or BD51_RS23210 or (BD51_RS29085 or BD51_RS29080) or (WP_000133587.1 or BD51_RS09215) or (BD51_RS29080 or BD51_RS24915 or BD51_RS29085). MetaNetX MNXR63973.
- Glycylleucine + Water <=> Glycine + L-leucine in the cytosol. Hydrolysis of Glycylleucine (EC 3.4.11.2), encoded by (BD51_RS23725 or WP_001018194.1) or BD51_RS25160 or BD51_RS09870 or BD51_RS19505 or BD51_RS23210 or (BD51_RS29080 or BD51_RS29085) or (BD51_RS09215 or WP_000133587.1) or (BD51_RS29080 or BD51_RS24915 or BD51_RS29085). MetaNetX MNXR100349.
- Glycylphenylalanine + Water <=> Glycine + L-phenylalanine in the cytosol. Hydrolysis of Glycylphenylalanine (EC 3.4.11.2), encoded by (WP_001018194.1 or BD51_RS23725) or BD51_RS25160 or BD51_RS09870 or BD51_RS19505 or BD51_RS23210 or (BD51_RS29080 or BD51_RS29085) or (WP_000133587.1 or BD51_RS09215) or (BD51_RS29085 or BD51_RS24915 or BD51_RS29080). MetaNetX MNXR100357.
- Glycylproline + Water <=> Glycine + L-proline in the cytosol. Hydrolysis of Prolylglycine (EC 3.4.13.18), encoded by (WP_001018194.1 or BD51_RS23725) or BD51_RS25160 or BD51_RS09870 or BD51_RS19505 or BD51_RS23210 or (BD51_RS29080 or BD51_RS29085) or (WP_000133587.1 or BD51_RS09215) or (BD51_RS29085 or BD51_RS29080 or BD51_RS24915). MetaNetX MNXR100360.
- Glycyl-L-tyrosine + Water <=> Glycine + L-tyrosine in the cytosol. Hydrolysis of Glycyl-L-tyrosine (EC 3.4.11.23), encoded by (WP_001018194.1 or BD51_RS23725) or BD51_RS25160 or BD51_RS09870 or BD51_RS19505 or BD51_RS23210 or (BD51_RS29085 or BD51_RS29080) or (WP_000133587.1 or BD51_RS09215) or (BD51_RS29085 or BD51_RS24915 or BD51_RS29080). MetaNetX MNXR29607.
- Gly-Cys + Water => L-cysteine + Glycine in the cytosol. Gly-Cys aminopeptidase, encoded by (WP_001018194.1 or BD51_RS23725) or BD51_RS25160 or BD51_RS09870 or BD51_RS19505 or BD51_RS23210 or (BD51_RS29085 or BD51_RS29080) or (BD51_RS09215 or WP_000133587.1) or (BD51_RS29085 or BD51_RS24915 or BD51_RS29080). MetaNetX MNXR29604.